AGORA2 Lachnoclostridium nov ERR2230076: Tryptophan metabolism
Organism: Lachnoclostridium nov ERR2230076
9 reactions and 8 genes.
Reactions are grouped by the subsystem they have in other AGORA2 strains.

1. Acetyl Coenzyme A C-Acetyltransferase (ACACT1r), EC 2.3.1.9
   2 Acetyl-CoA ⇌ Acetoacetyl-CoA + CoA  (cytoplasm)
   Genes: ERR2230076.contigs.RAST.CDS.1375 or ERR2230076.contigs.RAST.CDS.1375

2. anthranilate synthase (ANS), EC 4.1.3.27
   chorismate + L-glutamine → anthranilate + L-glutamate + H+ + Pyruvate  (cytoplasm)
   Genes: ERR2230076.contigs.RAST.CDS.1706 and ERR2230076.contigs.RAST.CDS.1707

3. anthranilate phosphoribosyltransferase (ANPRT), EC 2.4.2.18
   anthranilate + 5-Phospho-alpha-D-ribose 1-diphosphate → Diphosphate + N-(5-Phospho-D-ribosyl)anthranilate  (cytoplasm)
   Genes: ERR2230076.contigs.RAST.CDS.1708

4. phosphoribosylanthranilate isomerase (PRAI), EC 5.3.1.24
   N-(5-Phospho-D-ribosyl)anthranilate ⇌ 1-(2-Carboxyphenylamino)-1-deoxy-D-ribulose 5-phosphate  (cytoplasm)
   Genes: ERR2230076.contigs.RAST.CDS.1710

5. indole-3-glycerol-phosphate synthase (IGPS), EC 4.1.1.48
   1-(2-Carboxyphenylamino)-1-deoxy-D-ribulose 5-phosphate + H+ → C-(3-Indolyl)-glycerol 3-phosphate + CO2 + H2O  (cytoplasm)
   Genes: ERR2230076.contigs.RAST.CDS.1709

6. tryptophan synthase (indoleglycerol phosphate) (TRPS1), EC 4.2.1.20
   C-(3-Indolyl)-glycerol 3-phosphate + L-serine → Glyceraldehyde 3-phosphate + H2O + L-tryptophan  (cytoplasm)
   Genes: ERR2230076.contigs.RAST.CDS.1711 and ERR2230076.contigs.RAST.CDS.1712

7. (1S,2R)-1-C-(indol-3-yl)glycerol 3-phosphate (TRPS3r), EC 4.2.1.20
   C-(3-Indolyl)-glycerol 3-phosphate ⇌ Glyceraldehyde 3-phosphate + Indole  (cytoplasm)
   Genes: ERR2230076.contigs.RAST.CDS.1712 and ERR2230076.contigs.RAST.CDS.1711

8. tryptophan synthase (indole) (TRPS2), EC 4.2.1.122, 4.2.1.20
   Indole + L-serine → H2O + L-tryptophan  (cytoplasm)
   Genes: ERR2230076.contigs.RAST.CDS.1712 and ERR2230076.contigs.RAST.CDS.1711

9. anthranilate synthase 2 (ANS2), EC 4.1.3.27
   chorismate + Ammonium → anthranilate + H2O + H+ + Pyruvate  (cytoplasm)
   Genes: ERR2230076.contigs.RAST.CDS.1706 and ERR2230076.contigs.RAST.CDS.1707

Genes: ERR2230076.contigs.RAST.CDS.1375, ERR2230076.contigs.RAST.CDS.1708, ERR2230076.contigs.RAST.CDS.1706, ERR2230076.contigs.RAST.CDS.1707, ERR2230076.contigs.RAST.CDS.1709, ERR2230076.contigs.RAST.CDS.1710, ERR2230076.contigs.RAST.CDS.1711, ERR2230076.contigs.RAST.CDS.1712